One subsystem of 155322.0 (lanl/friendlyNets), a genome-scale metabolic model of Bacillus toyonensis: 9 reactions and 7 genes.
The model file names no subsystems; reactions are grouped by the subsystem or pathway that their identifiers have in BiGG, VMH, KEGG or MetaCyc, so a group may be only a fragment of its pathway.

reaction | equation | compartment | EC | gene rule | PMID
5-methyltetrahydrofolate:NADP+ oxidoreductase | 5-Methyltetrahydrofolate + NADP ⇌ 5-10-Methylenetetrahydrofolate + NADPH + H+ | cytosol | 1.5.1.20 | QHA19411.1 | -
5,10-methylenetetrahydrofolate:NADP+ oxidoreductase | NADP + 5-10-Methylenetetrahydrofolate ⇌ 5-10-Methenyltetrahydrofolate + NADPH | cytosol | 1.5.1.5 | QHA19290.1 | -
5,10-Methenyltetrahydrofolate 5-hydrolase(decyclizing) | H2O + 5-10-Methenyltetrahydrofolate ⇌ H+ + 10-Formyltetrahydrofolate | cytosol | 3.5.4.9 | QHA19290.1 | -
rxn03005 | N-Formyl-GAR + 2 H+ + Tetrahydrofolate ⇌ GAR + H2O + 5-10-Methenyltetrahydrofolate | cytosol | 2.1.2.2 | QHA15799.1 | -
S-Aminomethyldihydrolipoylprotein:(6S)-tetrahydrofolate aminomethyltransferase (ammonia-forming) | H2O + 5-10-Methenyltetrahydrofolate ⇌ H+ + 5-Formyltetrahydrofolate | cytosol | 2.1.2.10 | QHA20379.1 | -
5-Formyltetrahydrofolate cyclo-ligase (ADP-forming) | 5-Formyltetrahydrofolate + ATP → ADP + Phosphate + 5-10-Methenyltetrahydrofolate | cytosol | 6.3.3.2 | QHA19421.1 | -
Formate:tetrahydrofolate ligase (ADP-forming) | ATP + Formate + Tetrahydrofolate → ADP + Phosphate + 10-Formyltetrahydrofolate | cytosol | 6.3.4.3 | QHA20595.1 | -
5,6,7,8-Tetrahydrofolate:NADP+ oxidoreductase | NADP + Tetrahydrofolate ⇌ NADPH + H+ + Dihydrofolate | cytosol | 1.5.1.3 | QHA17511.1 | -
Dihydrofolate:NADP+ oxidoreductase | Dihydrofolate + NADP ⇌ Folate + NADPH + H+ | cytosol | 1.5.1.3 | QHA17511.1 | -

Subsystem: One carbon pool by folate